blankName (saracardoso/Metabolic_Models): Carnitine shuttle (cytosolic)
Organism: Homo sapiens
56 reactions and 3 genes.

1. MAR02591, EC 2.3.1.21
   CoA + O-acetylcarnitine -> acetyl-CoA + L-carnitine  (cytosol)
   Genes: CPT1A or CPT1C or CPT1B
   Evidence: PMID 14598172, 2351134, 6361812, 8132483 Closed in the default model.

2. MAR00159, EC 2.3.1.21
   butyryl-CoA + L-carnitine <-> CoA + O-butanoylcarnitine  (cytosol)
   Genes: CPT1A or CPT1C or CPT1B
   Evidence: PMID 12133002, 4475632, 5810070

3. MAR02599, EC 2.3.1.21
   CoA + malonyl-carnitin <-> L-carnitine + malonyl-CoA  (cytosol)
   Genes: CPT1A or CPT1C or CPT1B
   Evidence: PMID 1735445, 1988962, 2355017, 6361812, 7892212

4. MAR02605, EC 2.3.1.21
   CoA + tridecanoylcarnitine <-> L-carnitine + tridecanoyl-CoA  (cytosol)
   Genes: CPT1A or CPT1C or CPT1B

5. MAR02608, EC 2.3.1.21
   CoA + tetradecanoylcarnitine <-> L-carnitine + myristoyl-CoA  (cytosol)
   Genes: CPT1A or CPT1C or CPT1B

6. MAR02611, EC 2.3.1.21
   (9E)-tetradecenoyl-CoA + L-carnitine -> CoA + tetradecenoylcarnitine(5)  (cytosol)
   Genes: CPT1A or CPT1C or CPT1B Closed in the default model.

7. MAR02614, EC 2.3.1.21
   (7Z)-tetradecenoyl-CoA + L-carnitine <-> CoA + tetradecenoylcarnitine(7)  (cytosol)
   Genes: CPT1A or CPT1C or CPT1B

8. MAR02620, EC 2.3.1.21
   5-tetradecenoyl-CoA + L-carnitine <-> CoA + tetradecenoylcarnitine(9)  (cytosol)
   Genes: CPT1A or CPT1C or CPT1B

9. MAR02623, EC 2.3.1.21
   CoA + pentadecanoylcarnitine <-> L-carnitine + pentadecanoyl-CoA  (cytosol)
   Genes: CPT1A or CPT1C or CPT1B

10. MAR02633, EC 2.3.1.21
   7-hexadecenoyl-CoA + L-carnitine <-> CoA + hexadecenoylcarnitine(9)  (cytosol)
   Genes: CPT1A or CPT1C or CPT1B

11. MAR02642, EC 2.3.1.21
   CoA + heptadecanoylcarnitine <-> heptadecanoyl-CoA + L-carnitine  (cytosol)
   Genes: CPT1A or CPT1C or CPT1B

12. MAR02648, EC 2.3.1.21
   (10Z)-heptadecenoyl-CoA + L-carnitine <-> CoA + heptadecenoylcarnitine(7)  (cytosol)
   Genes: CPT1A or CPT1C or CPT1B

13. MAR02651, EC 2.3.1.21
   9-heptadecenoyl-CoA + L-carnitine <-> CoA + heptadecenoylcarnitine(8)  (cytosol)
   Genes: CPT1A or CPT1C or CPT1B

14. MAR02654, EC 2.3.1.21
   CoA + stearoylcarnitine <-> L-carnitine + stearoyl-CoA  (cytosol)
   Genes: CPT1A or CPT1C or CPT1B

15. MAR02657, EC 2.3.1.21
   (13Z)-octadecenoyl-CoA + L-carnitine -> CoA + octadecenoylcarnitine(5)  (cytosol)
   Genes: CPT1A or CPT1C or CPT1B Closed in the default model.

16. MAR02660, EC 2.3.1.21
   CoA + octadecenoylcarnitine(7) <-> cis-vaccenoyl-CoA + L-carnitine  (cytosol)
   Genes: CPT1A or CPT1C or CPT1B

17. MAR02663, EC 2.3.1.21
   CoA + L-oleoylcarnitine <-> L-carnitine + oleoyl-CoA  (cytosol)
   Genes: CPT1A or CPT1C or CPT1B
   Evidence: PMID 1735445, 1988962, 2355017, 6361812, 7892212

18. MAR02666, EC 2.3.1.21
   (9E)-octadecenoyl-CoA + L-carnitine -> (9E)-octadecenoylcarnitine + CoA  (cytosol)
   Genes: CPT1A or CPT1C or CPT1B Closed in the default model.

19. MAR02669, EC 2.3.1.21
   (7Z)-octadecenoyl-CoA + L-carnitine <-> CoA + octadecenoylcarnitine(11)  (cytosol)
   Genes: CPT1A or CPT1C or CPT1B

20. MAR02672, EC 2.3.1.21
   (6Z,9Z)-octadecadienoyl-CoA + L-carnitine -> (6Z,9Z)-octadecadienoylcarnitine + CoA  (cytosol)
   Genes: CPT1A or CPT1C or CPT1B Closed in the default model.

21. MAR02675, EC 2.3.1.21
   CoA + nonadecanoylcarnitine <-> L-carnitine + nonadecanoyl-CoA  (cytosol)
   Genes: CPT1A or CPT1C or CPT1B

22. MAR02678, EC 2.3.1.21
   CoA + eicosanoylcarnitine <-> eicosanoyl-CoA + L-carnitine  (cytosol)
   Genes: CPT1A or CPT1C or CPT1B

23. MAR02681, EC 2.3.1.21
   (13Z)-eicosenoyl-CoA + L-carnitine <-> CoA + eicosenoylcarnitine(7)  (cytosol)
   Genes: CPT1A or CPT1C or CPT1B

24. MAR02684, EC 2.3.1.21
   (11Z)-eicosenoyl-CoA + L-carnitine <-> CoA + eicosenoylcarnitine(9)  (cytosol)
   Genes: CPT1A or CPT1C or CPT1B

25. MAR02687, EC 2.3.1.21
   9-eicosenoyl-CoA + L-carnitine <-> CoA + eicosenoylcarnitine(11)  (cytosol)
   Genes: CPT1A or CPT1C or CPT1B

26. MAR02690, EC 2.3.1.21
   (8Z,11Z)-eicosadienoyl-CoA + L-carnitine <-> (8Z,11Z)-eicosadienoylcarnitine + CoA  (cytosol)
   Genes: CPT1A or CPT1C or CPT1B

27. MAR02693, EC 2.3.1.21
   (5Z,8Z,11Z)-eicosatrienoyl-CoA + L-carnitine <-> (5Z,8Z,11Z)-eicosatrienoylcarnitine + CoA  (cytosol)
   Genes: CPT1A or CPT1C or CPT1B

28. MAR02699, EC 2.3.1.21
   CoA + heneicosanoylcarnitine <-> heneicosanoyl-CoA + L-carnitine  (cytosol)
   Genes: CPT1A or CPT1C or CPT1B

29. MAR02702, EC 2.3.1.21
   CoA + docosanoylcarnitine <-> docosanoyl-CoA + L-carnitine  (cytosol)
   Genes: CPT1A or CPT1C or CPT1B

30. MAR02705, EC 2.3.1.21
   (13Z)-docosenoyl-CoA + L-carnitine <-> CoA + docosenoylcarnitine  (cytosol)
   Genes: CPT1A or CPT1C or CPT1B

31. MAR02708, EC 2.3.1.21
   (11Z)-docosenoyl-CoA + L-carnitine <-> CoA + docosenoylcarnitine(11)  (cytosol)
   Genes: CPT1A or CPT1C or CPT1B

32. MAR02711, EC 2.3.1.21
   CoA + octadecatrienoylcarnitine <-> L-carnitine + linolenoyl-CoA  (cytosol)
   Genes: CPT1A or CPT1C or CPT1B

33. MAR02714, EC 2.3.1.21
   (6Z,9Z,12Z,15Z)-octadecatetraenoyl-CoA + L-carnitine <-> (6Z,9Z,12Z,15Z)-octadecatetraenoylcarnitine + CoA  (cytosol)
   Genes: CPT1A or CPT1C or CPT1B

34. MAR02717, EC 2.3.1.21
   (8Z,11Z,14Z,17Z)-eicosatetraenoyl-CoA + L-carnitine <-> (8Z,11Z,14Z,17Z)-eicosatetraenoylcarnitine + CoA  (cytosol)
   Genes: CPT1A or CPT1C or CPT1B

35. MAR02720, EC 2.3.1.21
   (5Z,8Z,11Z,14Z,17Z)-eicosapentaenoyl-CoA + L-carnitine <-> (5Z,8Z,11Z,14Z,17Z)-eicosapentaenoylcarnitine + CoA  (cytosol)
   Genes: CPT1A or CPT1C or CPT1B

36. MAR02726, EC 2.3.1.21
   (7Z,10Z,13Z,16Z,19Z)-docosapentaenoyl-CoA + L-carnitine <-> (7Z,10Z,13Z,16Z,19Z)-docosapentaenoylcarnitine + CoA  (cytosol)
   Genes: CPT1A or CPT1C or CPT1B

37. MAR02730, EC 2.3.1.21
   (4Z,7Z,10Z,13Z,16Z,19Z)-docosahexaenoyl-CoA + L-carnitine <-> CoA + docosahexaenoylcarnitine  (cytosol)
   Genes: CPT1A or CPT1C or CPT1B

38. MAR02733, EC 2.3.1.21
   (11Z,14Z,17Z)-eicosatrienoyl-CoA + L-carnitine <-> (11Z,14Z,17Z)-eicosatrienoylcarnitine + CoA  (cytosol)
   Genes: CPT1A or CPT1C or CPT1B

39. MAR02736, EC 2.3.1.21
   13,16,19-docosatrienoyl-CoA + L-carnitine <-> 13,16,19-docosatrienoylcarnitine + CoA  (cytosol)
   Genes: CPT1A or CPT1C or CPT1B

40. MAR02739, EC 2.3.1.21
   10,13,16,19-docosatetraenoyl-CoA + L-carnitine <-> 10,13,16,19-docosatetraenoylcarnitine + CoA  (cytosol)
   Genes: CPT1A or CPT1C or CPT1B

41. MAR02746, EC 2.3.1.21
   CoA + gamma-linolenoylcarnitine <-> gamma-linolenoyl-CoA + L-carnitine  (cytosol)
   Genes: CPT1A or CPT1C or CPT1B

42. MAR02752, EC 2.3.1.21
   CoA + eicosatrienoylcarnitine <-> dihomo-gamma-linolenoyl-CoA + L-carnitine  (cytosol)
   Genes: CPT1A or CPT1C or CPT1B

43. MAR02755, EC 2.3.1.21
   arachidonyl-carnitine + CoA <-> arachidonyl-CoA + L-carnitine  (cytosol)
   Genes: CPT1A or CPT1C or CPT1B
   Evidence: PMID 1735445, 1988962, 2355017, 6361812, 7892212

44. MAR02759, EC 2.3.1.21
   (7Z,10Z,13Z,16Z)-docosatetraenoyl-CoA + L-carnitine <-> CoA + ocosatetraenoylcarnitine  (cytosol)
   Genes: CPT1A or CPT1C or CPT1B

45. MAR02762, EC 2.3.1.21
   (4Z,7Z,10Z,13Z,16Z)-docosapentaenoyl-CoA + L-carnitine <-> (4Z,7Z,10Z,13Z,16Z)-docosapentaenoylcarnitine + CoA  (cytosol)
   Genes: CPT1A or CPT1C or CPT1B

46. MAR02768, EC 2.3.1.21
   (11Z,14Z)-eicosadienoyl-CoA + L-carnitine <-> CoA + eicosadienoylcarnitine  (cytosol)
   Genes: CPT1A or CPT1C or CPT1B

47. MAR02771, EC 2.3.1.21
   (13Z,16Z)-docosadienoyl-CoA + L-carnitine <-> (13Z,16Z)-docosadienoylcarnitine + CoA + H+  (cytosol)
   Genes: CPT1A or CPT1C or CPT1B

48. MAR02774, EC 2.3.1.21
   10,13,16-docosatrienoyl-CoA + L-carnitine <-> 10,13,16-docosatrienoylcarnitine + CoA  (cytosol)
   Genes: CPT1A or CPT1C or CPT1B

49. MAR02877, EC 2.3.1.21
   12,15,18,21-tetracosatetraenoyl-CoA + L-carnitine <-> 12,15,18,21-tetracosatetraenoylcarnitine + CoA  (cytosol)
   Genes: CPT1A or CPT1C or CPT1B

50. MAR03032, EC 2.3.1.21
   CoA + L-octanoylcarnitine <-> L-carnitine + octanoyl-CoA  (cytosol)
   Genes: CPT1A or CPT1C or CPT1B
   Evidence: PMID 1735445, 1988962, 2355017, 6361812, 7892212

51. MAR03521
   4(R),8-dimethyl-nonanoyl-CoA + L-carnitine <-> 4,8-dimethylnonanoylcarnitine + CoA  (cytosol)

52. MAR02594, EC 2.3.1.21
   CoA + O-propanoylcarnitine -> L-carnitine + propanoyl-CoA  (cytosol)
   Genes: CPT1A or CPT1C or CPT1B
   Evidence: PMID 12133002, 4475632, 5810070 Closed in the default model.

53. MAR02602, EC 2.3.1.21
   CoA + dodecanoylcarnitine -> lauroyl-CoA + L-carnitine  (cytosol)
   Genes: CPT1A or CPT1C or CPT1B Closed in the default model.

54. MAR02626, EC 2.3.1.21
   CoA + L-palmitoylcarnitine -> L-carnitine + palmitoyl-CoA  (cytosol)
   Genes: CPT1A or CPT1C or CPT1B
   Evidence: PMID 1735445, 1988962, 2355017, 6361812, 7892212, 14517221, 9691089, 11790793, 14711372, 11356169, 9344464 Closed in the default model.

55. MAR02636, EC 2.3.1.21
   CoA + palmitoleoyl-carnitine -> L-carnitine + palmitoleoyl-CoA  (cytosol)
   Genes: CPT1A or CPT1C or CPT1B
   Evidence: PMID 1735445, 1988962, 2355017, 6361812, 7892212 Closed in the default model.

56. MAR02742, EC 2.3.1.21
   CoA + linoleic-carnitine -> L-carnitine + linoleoyl-CoA  (cytosol)
   Genes: CPT1A or CPT1C or CPT1B
   Evidence: PMID 1735445, 1988962, 2355017, 6361812, 7892212 Closed in the default model.

Genes: CPT1A, CPT1C, CPT1B